Histidine metabolism in Corynebacterium glutamicum ATCC 13032
Subsystem of iCW773_gpr (tibbdc/ecCGL1), a genome-scale metabolic model of Corynebacterium glutamicum ATCC 13032. It holds 10 reactions and 12 genes.
The model file names no subsystems; reactions are grouped by the subsystem or pathway that their identifiers have in BiGG, VMH, KEGG or MetaCyc, so a group may be only a fragment of its pathway.

1. phosphoribosylpyrophosphate synthetase, EC 2.7.6.1
   ATP + alpha-D-Ribose 5-phosphate <-> AMP + H+ + 5-Phospho-alpha-D-ribose 1-diphosphate  (cytosol)
   Genes: CGL_RS04725 [cg1075]

2. ATP phosphoribosyltransferase, EC 2.4.2.17
   ATP + 5-Phospho-alpha-D-ribose 1-diphosphate -> Diphosphate + 1-(5-Phosphoribosyl)-ATP  (cytosol)
   Genes: hisG [cg1698]

3. phosphoribosyl-ATP pyrophosphatase, EC 3.6.1.31
   H2O + 1-(5-Phosphoribosyl)-ATP -> H+ + Diphosphate + 1-(5-Phosphoribosyl)-AMP  (cytosol)
   Genes: cg1699

4. phosphoribosyl-AMP cyclohydrolase, EC 3.5.4.19
   H2O + 1-(5-Phosphoribosyl)-AMP -> 1-(5-Phosphoribosyl)-5-[(5-phosphoribosylamino)methylideneamino]imidazole-4-carboxamide  (cytosol)
   Genes: hisI [cg2296]

5. 1-(5-phosphoribosyl)-5-[(5-phosphoribosylamino)methylideneamino)imidazole-4-carboxamide isomerase, EC 5.3.1.16
   1-(5-Phosphoribosyl)-5-[(5-phosphoribosylamino)methylideneamino]imidazole-4-carboxamide <-> 5-[(5-phospho-1-deoxyribulos-1-ylamino)methylideneamino]-1-(5-phosphoribosyl)imidazole-4-carboxamide  (cytosol)
   Genes: priA [cg2299]

6. Imidazole-glycerol-3-phosphate synthase, EC 2.4.2.-
   L-Glutamine + 5-[(5-phospho-1-deoxyribulos-1-ylamino)methylideneamino]-1-(5-phosphoribosyl)imidazole-4-carboxamide -> 5-Amino-1-(5-Phospho-D-ribosyl)imidazole-4-carboxamide + D-erythro-1-(Imidazol-4-yl)glycerol 3-phosphate + L-Glutamate + H+  (cytosol)
   Genes: hisF [cg2297] and hisH [cg2300]

7. imidazoleglycerol-phosphate dehydratase, EC 4.2.1.19
   D-erythro-1-(Imidazol-4-yl)glycerol 3-phosphate -> H2O + 3-(Imidazol-4-yl)-2-oxopropyl phosphate  (cytosol)
   Genes: hisB [cg2303]

8. histidinol-phosphate transaminase, EC 2.6.1.9
   L-Glutamate + 3-(Imidazol-4-yl)-2-oxopropyl phosphate -> 2-Oxoglutarate + L-Histidinol phosphate  (cytosol)
   Genes: hisC [cg0267] or CGL_RS10425 [cg2304]

9. histidinol-phosphatase, EC 3.1.3.15
   H2O + L-Histidinol phosphate -> L-Histidinol + Phosphate  (cytosol)
   Genes: hisN [cg0910]

10. histidinol dehydrogenase, EC 1.1.1.23
   H2O + L-Histidinol + 2 NAD+ -> 3 H+ + L-Histidine + 2 NADH  (cytosol)
   Genes: hisD [cg2305]